One subsystem of KBase model GCF_001021025.1, a genome-scale metabolic model of Corynebacterium epidermidicanis: 29 reactions and 27 genes.
The model file names no subsystems; reactions are grouped by the subsystem or pathway that their identifiers have in BiGG, VMH, KEGG or MetaCyc, so a group may be only a fragment of its pathway.

reaction | equation | compartment | EC | gene rule | PMID
ATP:CMP phosphotransferase | ATP + CMP + H+ <-> ADP + CDP | cytosol | 2.7.4.14, 2.7.4.25 | CEPID_RS05790 | -
2'-Deoxycytidine diphosphate:oxidized-thioredoxin 2'-oxidoreductase | CDP + trdrd -> H2O + dCDP + trdox | cytosol | 1.17.4.1 | CEPID_RS09870 and CEPID_RS09845 and CEPID_RS09865 | -
ATP:dCDP phosphotransferase | ATP + dCDP <-> ADP + dCTP | cytosol | 2.7.4.6 | CEPID_RS09360 | -
ATP:dCMP phosphotransferase | ATP + H+ + dCMP <-> ADP + dCDP | cytosol | 2.7.4.14, 2.7.4.25 | CEPID_RS05790 | -
NADPH:oxidized-thioredoxin oxidoreductase | NADPH + H+ + trdox <-> NADP + trdrd | cytosol | 1.6.4.5, 1.8.1.9 | CEPID_RS06405 and CEPID_RS12280 | -
2'-Deoxyuridine 5'-triphosphate:oxydized-thioredoxin 2'-oxidoreductase | CTP + trdrd -> H2O + dCTP + trdox | cytosol | 1.17.4.2 | CEPID_RS01600 | -
2'-Deoxyuridine 5'-triphosphate:oxydized-thioredoxin 2'-oxidoreductase | UTP + trdrd -> H2O + dUTP + trdox | cytosol | 1.17.4.2 | CEPID_RS01600 | -
ATP:dUDP phosphotransferase | ATP + dUDP <-> ADP + dUTP | cytosol | 2.7.4.6 | CEPID_RS09360 | -
dUTP nucleotidohydrolase | H2O + dUTP -> PPi + 2 H+ + dUMP | cytosol | 3.6.1.19, 3.6.1.23 | CEPID_RS07005 | -
2'-Deoxyuridine 5'-monophosphate phosphohydrolase | H2O + dUMP -> Phosphate + Deoxyuridine | cytosol | 3.1.3.5 | CEPID_RS03690 and CEPID_RS10135 and CEPID_RS06800 | -
5,10-Methylenetetrahydrofolate:dUMP C-methyltransferase | 5-10-Methylenetetrahydrofolate + dUMP -> dTMP + Dihydrofolate | cytosol | 2.1.1.45 | CEPID_RS03635 | -
Thymidylate 5'-phosphohydrolase | H2O + dTMP -> Phosphate + Thymidine | cytosol | 3.1.3.35, 3.1.3.5 | CEPID_RS03690 and CEPID_RS10135 and CEPID_RS06800 | -
ATP:dTMP phosphotransferase | ATP + H+ + dTMP <-> ADP + dTDP | cytosol | 2.7.4.12, 2.7.4.13, 2.7.4.9 | CEPID_RS03100 | -
ATP:dTDP phosphotransferase | ATP + dTDP <-> ADP + TTP | cytosol | 2.7.4.6 | CEPID_RS09360 | -
2'-Deoxyuridine 5'-diphosphate:oxidized-thioredoxin 2'-oxidoreductase | UDP + trdrd -> H2O + dUDP + trdox | cytosol | 1.17.4.1 | CEPID_RS09870 and CEPID_RS09845 and CEPID_RS09865 | -
ATP:CDP phosphotransferase | ATP + CDP <-> ADP + CTP | cytosol | 2.7.4.6 | CEPID_RS09360 | -
2'-Deoxycytidine 5'-monophosphate phosphohydrolase | H2O + dCMP -> Phosphate + Deoxycytidine | cytosol | 3.1.3.-, 3.1.3.5 | CEPID_RS03690 and CEPID_RS10135 and CEPID_RS06800 | -
Orotidine-5'-phosphate:diphosphate phospho-alpha-D-ribosyl-transferase | PRPP + Orotate -> PPi + H+ + Orotidylic acid | cytosol | 2.4.2.10 | CEPID_RS01495 | -
orotidine-5'-phosphate carboxy-lyase (UMP-forming) | H+ + Orotidylic acid -> CO2 + UMP | cytosol | 4.1.1.23 | CEPID_RS06630 | -
Uridine 5'-monophosphate phosphohydrolase | H2O + UMP -> Phosphate + Uridine | cytosol | 3.1.3.5 | CEPID_RS03690 and CEPID_RS10135 and CEPID_RS06800 | -
ATP:UMP phosphotransferase | ATP + H+ + UMP -> ADP + UDP | cytosol | 2.7.4.14, 2.7.4.22, 2.7.4.4 | - | -
(S)-Dihydroorotate amidohydrolase | H2O + S-Dihydroorotate <-> H+ + N-Carbamoyl-L-aspartate | cytosol | 3.5.2.3 | CEPID_RS06645 | -
Cytidine-5'-monophosphate phosphohydrolase | H2O + CMP -> Phosphate + Cytidine | cytosol | 3.1.3.5, 3.1.3.91 | CEPID_RS06800 and CEPID_RS10135 and CEPID_RS03690 | -
ITP:cytidine 5'-phosphotransferase | ITP + Cytidine <-> CMP + H+ + IDP | cytosol | 2.7.1.48 | CEPID_RS05790 | -
uracil hydro-lyase (adding D-ribose 5-phosphate;pseudouridine-5'-phosphate-forming) | Uracil + ribose-5-phosphate -> H2O + Pseudouridine 5'-phosphate | cytosol | 3.2.-.-, 4.2.1.70 | (CEPID_RS07330 and CEPID_RS02095) or (CEPID_RS07970 and CEPID_RS05785 and CEPID_RS04515) | -
UMP:diphosphate phospho-alpha-D-ribosyltransferase | Uracil + PRPP -> PPi + H+ + UMP | cytosol | 2.4.2.9 | CEPID_RS02685 and CEPID_RS06655 | -
hydrogen-carbonate:L-glutamine amido-ligase (ADP-forming, carbamate-phosphorylating) | H2O + 2 ATP + L-Glutamine + H2CO3 -> 2 ADP + Phosphate + L-Glutamate + 2 H+ + Carbamoylphosphate | cytosol | 6.3.5.5 | CEPID_RS06640 and CEPID_RS06635 | -
Carbamoyl-phosphate:L-aspartate carbamoyltransferase | L-Aspartate + Carbamoylphosphate -> Phosphate + H+ + N-Carbamoyl-L-aspartate | cytosol | 2.1.3.2 | CEPID_RS06650 | -
ATP:UDP phosphotransferase | ATP + UDP <-> ADP + UTP | cytosol | 2.7.4.6 | CEPID_RS09360 | -

Subsystem: Pyrimidine metabolism